Methionine and cysteine metabolism in Prevotella disiens FB035-09AN
Subsystem of AGORA 1.03 Prevotella disiens FB035-09AN, a genome-scale metabolic model of Prevotella disiens FB035-09AN. It holds 7 reactions and 4 genes.

1. S-adenosylhomocysteine nucleosidase reversible (AHCYSNS_r), EC 3.2.2.9
   S-Adenosyl-L-homocysteine + H2O <-> Adenine + S-Ribosyl-L-homocysteine  (cytosol)
   Genes: (g.3459.peg.2731) and (g.3459.peg.2731)

2. ribosylhomocysteinase (RHC)
   H2O + S-Ribosyl-L-homocysteine -> L-homocysteine + D-ribose  (cytosol)

3. Cystathionine Beta-Synthase (CYSTS), EC 4.2.1.22
   L-homocysteine + L-serine -> L-cystathionine + H2O  (cytosol)

4. Cystathionine G-Lyase (CYSTGL), EC 4.4.1.1
   L-cystathionine + H2O -> 2-Oxobutanoate + L-cysteine + Ammonium  (cytosol)

5. S-ribosylhomocysteine cleavage enzyme (RHCCE), EC 4.4.1.21
   S-Ribosyl-L-homocysteine -> 4,5-dihydroxy-2,3-pentanedione + L-homocysteine  (cytosol)
   Genes: g.3459.peg.2426

6. Methionine Adenosyltransferase (METAT), EC 2.5.1.6
   ATP + H2O + L-methionine -> S-Adenosyl-L-methionine + phosphate + Diphosphate  (cytosol)
   Genes: g.3459.peg.2085

7. L-Serine Ammonia-Lyase Ec:4.3.1.17 (r0060)
   L-serine -> Ammonium + pyruvate  (cytosol)
   Genes: g.3459.peg.1261